One subsystem of blankName (saracardoso/Metabolic_Models), a genome-scale metabolic model of Homo sapiens: 4034 reactions and 586 genes (part 8 of 21).

reaction | equation | compartment | EC | gene rule | PMID
MAR08676 | L-carnitine [cytosol] ⇌ L-carnitine [extracellular] | several | - | SLC22A4 or SLC22A5 | -
MAR08677 | L-carnitine [extracellular] + Na+ [extracellular] → L-carnitine [cytosol] + Na+ [cytosol] | several | - | SLC22A16 or SLC22A15 or SLC22A5 | - Closed in the default model.
MAR00158 | butyryl-CoA [mitochondria] + L-carnitine [cytosol] ⇌ butyryl-CoA [cytosol] + L-carnitine [mitochondria] | several | - | ELOVL5 or AGPAT4 or PNPLA3 or TAFAZZIN or LPCAT3 or LPGAT1 or MBOAT7 or ESCO1 or MBOAT2 or EGFR or OXSM or AGPAT3 or SLC33A1 or ELOVL6 or ESCO2 or LPCAT4 or HYAL3 or ELOVL2 | 14598172, 6361812, 8132483
MAR00157 | butyryl-CoA [cytosol] → butyryl-CoA [mitochondria] | several | - | - | - Closed in the default model.
Transport of Hexadecenoate (N-C16:1) via Carnitine Antiport, Mitochondrial | L-carnitine [mitochondria] + palmitolate [cytosol] ⇌ L-carnitine [cytosol] + palmitolate [mitochondria] | several | 2.7.1.91 | - | 22041191
MAR02590 | L-carnitine [cytosol] → L-carnitine [mitochondria] | several | - | SLC25A20 or SLC22A5 | 10460205, 1296165, 16288981, 17466261, 2199597, 6219439, 6361812, 8353366 Closed in the default model.
MAR03026 | L-carnitine [cytosol] → L-carnitine [peroxisome] | several | - | SLC22A5 | 10460205, 1296165, 16288981, 17466261, 2199597, 6219439, 6361812, 8353366 Closed in the default model.
Facilitated Diffusion | L-carnitine [cytosol] + L-palmitoylcarnitine [peroxisome] ⇌ L-carnitine [peroxisome] + L-palmitoylcarnitine [cytosol] | several | - | - | 14598172, 1735445, 18406340, 1988962, 2351134, 2355017, 6361812, 7892212, 8132483
Esterification of Butyrylcoa to Butyrylcarnitine for Transport | butyryl-CoA + L-carnitine ⇌ CoA + O-butanoylcarnitine | peroxisome | - | CROT | 11356164, 15492013
Transport of Bytyrylcarnitine from Peroxisomes | O-butanoylcarnitine [peroxisome] ⇌ O-butanoylcarnitine [cytosol] | several | - | SLC25A20 | 11257506
Transport of Bytyrylcarnitine into Mitochondrial Matrix | O-butanoylcarnitine [cytosol] → O-butanoylcarnitine [mitochondria] | several | - | SLC25A20 | 11257506 Closed in the default model.
Transport of Butyryl Carnitine | O-butanoylcarnitine [extracellular] ⇌ O-butanoylcarnitine [cytosol] | several | - | - | -
Esterification of Of Hexanoylcoa for Transport into Cytosol | hexanoyl-CoA + L-carnitine ⇌ CoA + Hexanoyl Carnitine | peroxisome | - | CROT | 15492013
Transport of Hexanoylcarnitine into Cytosol | Hexanoyl Carnitine [peroxisome] ⇌ Hexanoyl Carnitine [cytosol] | several | - | SLC25A20 | 11257506
Transport of Hexanoyl Carnitine | Hexanoyl Carnitine [extracellular] ⇌ Hexanoyl Carnitine [cytosol] | several | - | - | -
Transport of L-Palmitoylcarnitine | L-palmitoylcarnitine [cytosol] + Na+ [cytosol] → Na+ [extracellular] + L-palmitoylcarnitine [extracellular] | several | - | SLC22A5 | - Closed in the default model.
Transport of L-Palmitoylcarnitine | L-palmitoylcarnitine [extracellular] ⇌ L-palmitoylcarnitine [cytosol] | several | - | - | -
MAR02777 | L-carnitine [cytosol] → L-carnitine [endoplasmic reticulum] | several | - | SLC22A5 | 10460205, 1296165, 16288981, 17466261, 2199597, 6219439, 6361812, 8353366 Closed in the default model.
Utilized Transport | arachidonate [cytosol] + L-carnitine [endoplasmic reticulum] → arachidonate [endoplasmic reticulum] + L-carnitine [cytosol] | several | - | - | 17466261 Closed in the default model.
L-Carnitine Outward Transport (H+ Antiport) | H+ [extracellular] + L-carnitine [cytosol] → H+ [cytosol] + L-carnitine [extracellular] | several | - | SLC22A4 | 12883891 Closed in the default model.
Transport of Hexadecenoate (N-C16:1) via Carnitine Antiport | L-carnitine [extracellular] + palmitolate [cytosol] ⇌ L-carnitine [cytosol] + palmitolate [extracellular] | several | 2.7.8.27 | - | 22041191
Facilitated Diffusion | L-carnitine [cytosol] + linoleic-carnitine [peroxisome] → L-carnitine [peroxisome] + linoleic-carnitine [cytosol] | several | - | - | 14598172, 1735445, 18406340, 1988962, 2351134, 2355017, 6361812, 7892212, 8132483
Transport of Linoleyl Carnitine, Sodium Symport | linoleic-carnitine [cytosol] + Na+ [cytosol] → Na+ [extracellular] + linoleic-carnitine [extracellular] | several | 3.1.1.4 | - | - Closed in the default model.
Transport of Linoleyl Carnitine, Diffusion | linoleic-carnitine [cytosol] ⇌ linoleic-carnitine [extracellular] | several | - | - | -
Transport of Linoleyl Carnitine | linoleic-carnitine [extracellular] → linoleic-carnitine [cytosol] | several | - | - | - Closed in the default model.
Facilitated Diffusion | L-carnitine [cytosol] + arachidonyl-carnitine [peroxisome] → arachidonyl-carnitine [cytosol] + L-carnitine [peroxisome] | several | - | - | 14598172, 1735445, 18406340, 1988962, 2351134, 2355017, 6361812, 7892212, 8132483
Utilized Transport | L-carnitine [endoplasmic reticulum] + palmitate [cytosol] ⇌ L-carnitine [cytosol] + palmitate [endoplasmic reticulum] | several | - | - | 17466261
Utilized Transport | L-carnitine [endoplasmic reticulum] + stearidonic acid [cytosol] ⇌ L-carnitine [cytosol] + stearidonic acid [endoplasmic reticulum] | several | - | - | 17466261
Utilized Transport | L-carnitine [endoplasmic reticulum] + linoleate [cytosol] ⇌ L-carnitine [cytosol] + linoleate [endoplasmic reticulum] | several | - | - | 17466261
Utilized Transport | gamma-linolenate [endoplasmic reticulum] + L-carnitine [cytosol] → gamma-linolenate [cytosol] + L-carnitine [endoplasmic reticulum] | several | - | - | 17466261 Closed in the default model.
MAR00403 | ATP [cytosol] + gamma-linolenate [cytosol] + H2O [cytosol] → ADP [cytosol] + gamma-linolenate [extracellular] + H+ [cytosol] + Pi [cytosol] | several | - | ABCA1 | 16858612
MAR00016 | 0.0001 (10Z)-heptadecenoic acid + 0.0023 (11Z,14Z)-eicosadienoic acid + 0.0003 (11Z,14Z,17Z)-eicosatrienoic acid + 0.0002 (13Z)-eicosenoic acid + 0.003 (13Z)-octadecenoic acid + 0.0001 (13Z,16Z)-docosadienoic acid + 0.0001 (4Z,7Z,10Z,13Z,16Z)-DPA + 0.0001 (6Z,9Z)-octadecadienoic acid + 0.0001 (6Z,9Z,12Z,15Z,18Z)-TPA + 0.0001 (6Z,9Z,12Z,15Z,18Z,21Z)-THA + 0.0001 (7Z)-octadecenoic acid + 0.0004 (7Z)-tetradecenoic acid + 0.0023 (9E)-tetradecenoic acid + 0.0001 (9Z,12Z,15Z,18Z)-TTA + 0.0001 (9Z,12Z,15Z,18Z,21Z)-TPA + 0.0001 10,13,16,19-docosatetraenoic acid + 0.0001 10,13,16-docosatriynoic acid + 0.0001 12,15,18,21-tetracosatetraenoic acid + 0.0001 13,16,19-docosatrienoic acid + 0.0045 7-palmitoleic acid + 0.0002 8,11-eicosadienoic acid + 0.001 9-eicosenoic acid + 0.0037 9-heptadecylenic acid + 0.0008 adrenic acid + 0.0051 arachidonate + 0.0002 behenic acid + 0.0001 cerotic acid + 0.0001 cis-cetoleic acid + 0.0002 cis-erucic acid + 0.0046 cis-gondoic acid + 0.0204 cis-vaccenic acid + 0.0012 DHA + 0.0021 dihomo-gamma-linolenate + 0.0009 DPA + 0.0009 eicosanoate + 0.0001 elaidate + 0.0009 EPA + 0.0005 gamma-linolenate + 0.0001 henicosanoic acid + 0.0061 lauric acid + 0.0001 lignocerate + 0.1573 linoleate + 0.0073 linolenate + 0.0001 margaric acid + 0.0001 mead acid + 0.035 myristic acid + 0.0001 nervonic acid + 0.0001 nonadecylic acid + 0.383 oleate + 0.0004 omega-3-arachidonic acid + 0.2478 palmitate + 0.0395 palmitolate + 0.0039 pentadecylic acid + 0.0001 physeteric acid + 0.0613 stearate + 0.0001 stearidonic acid + 0.0001 tricosanoic acid + 0.0001 tridecylic acid + 0.0001 ximenic acid → NEFA blood pool out | extracellular | - | - | - Closed in the default model.
MAR00400 | gamma-linolenate [extracellular] → gamma-linolenate [cytosol] | several | - | SLC27A6 or FABP3 or SLC27A1 or CD36 or SLC27A3 or FABP2 or FABP1 or FABP7 or FABP5 or SLC27A4 or FABP6 or FABP4 or FABP12 or FABP9 | 12883891, 12856180, 11023036, 1554704, 18021224, 4553030, 793184, 8725559, 8781017, 12739169 Closed in the default model.
Utilized Transport | L-carnitine [endoplasmic reticulum] + oleate [cytosol] → L-carnitine [cytosol] + oleate [endoplasmic reticulum] | several | - | - | 17466261 Closed in the default model.
Utilized Transport | L-carnitine [cytosol] + linolenate [endoplasmic reticulum] → L-carnitine [endoplasmic reticulum] + linolenate [cytosol] | several | - | - | 17466261 Closed in the default model.
Utilized Transport | L-carnitine [endoplasmic reticulum] + palmitolate [cytosol] → L-carnitine [cytosol] + palmitolate [endoplasmic reticulum] | several | - | - | 17466261 Closed in the default model.
Utilized Transport | dihomo-gamma-linolenate [endoplasmic reticulum] + L-carnitine [cytosol] → dihomo-gamma-linolenate [cytosol] + L-carnitine [endoplasmic reticulum] | several | - | - | 17466261 Closed in the default model.
MAR00407 | ATP [cytosol] + dihomo-gamma-linolenate [cytosol] + H2O [cytosol] → ADP [cytosol] + dihomo-gamma-linolenate [extracellular] + H+ [cytosol] + Pi [cytosol] | several | - | ABCA1 | 16858612 Closed in the default model.
MAR00404 | dihomo-gamma-linolenate [extracellular] → dihomo-gamma-linolenate [cytosol] | several | - | SLC27A6 or FABP3 or SLC27A1 or CD36 or SLC27A3 or FABP2 or FABP1 or FABP7 or FABP5 or SLC27A4 or FABP6 or FABP4 or FABP12 or FABP9 | 12856180, 12883891, 11023036, 1554704, 18021224, 4553030, 793184, 8725559, 8781017, 12739169
MAR00351 | ATP [cytosol] + H2O [cytosol] + linolenate [cytosol] → ADP [cytosol] + H+ [cytosol] + linolenate [extracellular] + Pi [cytosol] | several | - | ABCA1 | 16858612 Closed in the default model.
MAR00348 | linolenate [extracellular] → linolenate [cytosol] | several | - | SLC27A6 or FABP3 or SLC27A1 or CD36 or SLC27A3 or FABP2 or FABP1 or FABP7 or FABP5 or SLC27A4 or FABP6 or FABP4 or FABP12 or FABP9 | 12883891, 12856180, 11023036, 1554704, 18021224, 4553030, 793184, 8725559, 8781017, 12739169
Palmitate Er Export | palmitate [endoplasmic reticulum] → palmitate [cytosol] | several | - | - | - Closed in the default model.
MAR00224 | ATP [cytosol] + H2O [cytosol] + palmitate [cytosol] → ADP [cytosol] + H+ [cytosol] + palmitate [extracellular] + Pi [cytosol] | several | - | ABCA1 | 16858612
MAR00216 | palmitate [extracellular] → palmitate [cytosol] | several | - | SLC27A6 or FABP3 or SLC27A1 or CD36 or SLC27A3 or FABP2 or FABP1 or FABP7 or FABP5 or SLC27A4 or FABP6 or FABP4 or FABP12 or FABP9 | 12883891, 12856180, 11023036, 1554704, 18021224, 4553030, 793184, 8725559, 8781017, 12739169 Closed in the default model.
ATP-Binding Cassette (ABC) Tcdb:3.A.1.203.3 | ATP [cytosol] + H2O [cytosol] + palmitate [cytosol] → ADP [cytosol] + H+ [cytosol] + palmitate [peroxisome] + Pi [cytosol] | several | - | ABCD1 | 18619829 Closed in the default model.
MAR09678 | palmitate [peroxisome] → palmitate [cytosol] | several | - | - | - Closed in the default model.
MAR08939 | Na+ [extracellular] + palmitate [extracellular] → Na+ [cytosol] + palmitate [cytosol] | several | 6.2.1.- | SLC27A6 or SLC27A1 or SLC27A3 or SLC27A4 | - Closed in the default model.
Transport of Hexadecanoate | ATP [cytosol] + CoA [cytosol] + palmitate [extracellular] → AMP [cytosol] + palmitoyl-CoA [cytosol] + PPi [cytosol] | several | - | SLC27A4 | 10518211, 20086080, 12856180, 26635907
MAR03011 | ATP [cytosol] + H2O [cytosol] + palmitoyl-CoA [cytosol] → ADP [cytosol] + H+ [cytosol] + palmitoyl-CoA [peroxisome] + Pi [cytosol] | several | - | IDH3G or PDZD4 or ABCD1 or SLC6A8 or PNCK or DUSP9 or SSR4 or SRPK3 or BCAP31 or PLXNB3 or L1CAM | 18619829 Closed in the default model.
Fatty Acid Intracellular Transport | palmitoyl-CoA [cytosol] → palmitoyl-CoA [peroxisome] | several | - | - | - Closed in the default model.
Transport of Palmitoyl Coenzyme A | 2 palmitoyl-CoA [cytosol] → 2 palmitoyl-CoA [endoplasmic reticulum] | several | - | FABP1 | 9555061, 18511927, 9054409, 9082452, 19019918 Closed in the default model.
MAR00225 | palmitolate [extracellular] → palmitolate [cytosol] | several | - | SLC27A6 or FABP3 or SLC27A1 or CD36 or SLC27A3 or FABP2 or FABP1 or FABP7 or FABP5 or SLC27A4 or FABP6 or FABP4 or FABP12 or FABP9 | 12856180, 12883891, 11023036, 1554704, 18021224, 4553030, 793184, 8725559, 8781017, 12739169 Closed in the default model.
MAR00231 | ATP [cytosol] + H2O [cytosol] + palmitolate [cytosol] → ADP [cytosol] + H+ [cytosol] + palmitolate [extracellular] + Pi [cytosol] | several | - | ABCA1 | 16858612 Closed in the default model.
Transport of L-Cysteate, Diffusion | L-cysteate [cytosol] → L-cysteate [mitochondria] | several | - | - | - Closed in the default model.
MAR06270 | prostaglandin F1alpha [cytosol] → prostaglandin F1alpha [extracellular] | several | - | SLC22A10 | 12883891, 12856180, 11023036, 1554704, 18021224, 4553030, 793184, 8725559, 8781017, 12739169 Closed in the default model.
MAR06197 | HCO3- [cytosol] + prostaglandin F1alpha [extracellular] + S-glutathionyl-2-4-dinitrobenzene [cytosol] → HCO3- [extracellular] + prostaglandin F1alpha [cytosol] + S-glutathionyl-2-4-dinitrobenzene [extracellular] | several | - | SLCO1B1 | 14579113, 11076396 Closed in the default model.
MAR06198 | HCO3- [cytosol] + prostaglandin F1alpha [extracellular] + S-glutathionyl-ethacrynic acid [cytosol] → HCO3- [extracellular] + prostaglandin F1alpha [cytosol] + S-glutathionyl-ethacrynic acid [extracellular] | several | - | SLCO1B1 | 14579113, 11076396 Closed in the default model.
MAR06235 | GSH [cytosol] + HCO3- [cytosol] + prostaglandin F1alpha [extracellular] → GSH [extracellular] + HCO3- [extracellular] + prostaglandin F1alpha [cytosol] | several | - | SLCO2A1 | 11076394, 11076396, 14579113 Closed in the default model.
MAR06262 | prostaglandin B2 [cytosol] → prostaglandin B2 [extracellular] | several | - | SLC22A10 | 12883891, 12856180, 11023036, 1554704, 18021224, 4553030, 793184, 8725559, 8781017, 12739169 Closed in the default model.
MAR06173 | HCO3- [cytosol] + prostaglandin B2 [extracellular] + S-glutathionyl-2-4-dinitrobenzene [cytosol] → HCO3- [extracellular] + prostaglandin B2 [cytosol] + S-glutathionyl-2-4-dinitrobenzene [extracellular] | several | - | SLCO1B1 | 14579113, 11076396 Closed in the default model.
MAR06174 | HCO3- [cytosol] + prostaglandin B2 [extracellular] + S-glutathionyl-ethacrynic acid [cytosol] → HCO3- [extracellular] + prostaglandin B2 [cytosol] + S-glutathionyl-ethacrynic acid [extracellular] | several | - | SLCO1B1 | 14579113, 11076396 Closed in the default model.
MAR06227 | GSH [cytosol] + HCO3- [cytosol] + prostaglandin B2 [extracellular] → GSH [extracellular] + HCO3- [extracellular] + prostaglandin B2 [cytosol] | several | - | SLCO2A1 | 11076394, 11076396, 14579113 Closed in the default model.
MAR06256 | leukotriene F4 [cytosol] → leukotriene F4 [extracellular] | several | - | SLC22A10 | 12883891, 12856180, 11023036, 1554704, 18021224, 4553030, 793184, 8725559, 8781017, 12739169 Closed in the default model.
MAR06158 | HCO3- [cytosol] + leukotriene F4 [extracellular] + S-glutathionyl-2-4-dinitrobenzene [cytosol] → HCO3- [extracellular] + leukotriene F4 [cytosol] + S-glutathionyl-2-4-dinitrobenzene [extracellular] | several | - | SLCO1B1 | 14579113, 11076396 Closed in the default model.
MAR06159 | HCO3- [cytosol] + leukotriene F4 [extracellular] + S-glutathionyl-ethacrynic acid [cytosol] → HCO3- [extracellular] + leukotriene F4 [cytosol] + S-glutathionyl-ethacrynic acid [extracellular] | several | - | SLCO1B1 | 14579113, 11076396 Closed in the default model.
MAR06223 | GSH [cytosol] + HCO3- [cytosol] + leukotriene F4 [extracellular] → GSH [extracellular] + HCO3- [extracellular] + leukotriene F4 [cytosol] | several | - | SLCO2A1 | 11076394, 11076396, 14579113 Closed in the default model.
MAR05443 | ATP [cytosol] + glutathionyl-leukotriene C4 [cytosol] + H2O [cytosol] → ADP [cytosol] + glutathionyl-leukotriene C4 [extracellular] + H+ [cytosol] + Pi [cytosol] | several | - | ABCC5 | - Closed in the default model.
MAR06108 | bilirubin [extracellular] + glutathionyl-leukotriene C4 [cytosol] + HCO3- [cytosol] → bilirubin [cytosol] + glutathionyl-leukotriene C4 [extracellular] + HCO3- [extracellular] | several | - | SLCO1A2 and SLCO1B3 | 14579113, 11076396 Closed in the default model.
MAR06123 | arachidonate [extracellular] + glutathionyl-leukotriene C4 [cytosol] + HCO3- [cytosol] → arachidonate [cytosol] + glutathionyl-leukotriene C4 [extracellular] + HCO3- [extracellular] | several | - | SLCO1B1 | 14579113, 11076396 Closed in the default model.
MAR00411 | arachidonate [cytosol] + ATP [cytosol] + H2O [cytosol] → ADP [cytosol] + arachidonate [extracellular] + H+ [cytosol] + Pi [cytosol] | several | - | ABCA1 | 16858612 Closed in the default model.
MAR00408 | arachidonate [extracellular] → arachidonate [cytosol] | several | - | SLC27A6 or FABP3 or SLC27A1 or CD36 or SLC27A3 or FABP2 or FABP1 or FABP7 or FABP5 or SLC27A4 or FABP6 or FABP4 or FABP12 or FABP9 | 12883891, 12856180, 11023036, 1554704, 18021224, 4553030, 793184, 8725559, 8781017, 12739169 Closed in the default model.
MAR00984 | arachidonate [cytosol] ⇌ arachidonate [nucleus] | several | - | - | -
Intracellular Transport | arachidonate [cytosol] → arachidonate [endoplasmic reticulum] | several | - | - | - Closed in the default model.
ATP-Binding Cassette (ABC) Tcdb:3.A.1.203.3 | arachidonate [cytosol] + ATP [cytosol] + H2O [cytosol] → ADP [cytosol] + arachidonate [peroxisome] + H+ [cytosol] + Pi [cytosol] | several | - | ABCD1 | 18619829
MAR06124 | arachidonate [extracellular] + HCO3- [cytosol] + S-glutathionyl-2-4-dinitrobenzene [cytosol] → arachidonate [cytosol] + HCO3- [extracellular] + S-glutathionyl-2-4-dinitrobenzene [extracellular] | several | - | SLCO1B1 | 14579113, 11076396 Closed in the default model.
MAR06125 | arachidonate [extracellular] + HCO3- [cytosol] + S-glutathionyl-ethacrynic acid [cytosol] → arachidonate [cytosol] + HCO3- [extracellular] + S-glutathionyl-ethacrynic acid [extracellular] | several | - | SLCO1B1 | 14579113, 11076396 Closed in the default model.
MAR06218 | arachidonate [extracellular] + GSH [cytosol] + HCO3- [cytosol] → arachidonate [cytosol] + GSH [extracellular] + HCO3- [extracellular] | several | - | SLCO2A1 | 11076394, 11076396, 14579113 Closed in the default model.
MAR08943 | arachidonate [extracellular] + Na+ [extracellular] → arachidonate [cytosol] + Na+ [cytosol] | several | 6.2.1.- | SLC27A6 or SLC27A1 or SLC27A3 or SLC27A4 | - Closed in the default model.
Arachidonate (N-C18:1) Transport by FATP | arachidonate [extracellular] + ATP [cytosol] + CoA [cytosol] → AMP [cytosol] + arachidonyl-CoA [cytosol] + PPi [cytosol] | several | - | SLC27A1 or SLC27A4 | -
MAR03014 | arachidonyl-CoA [cytosol] + ATP [cytosol] + H2O [cytosol] → ADP [cytosol] + arachidonyl-CoA [peroxisome] + H+ [cytosol] + Pi [cytosol] | several | - | IDH3G or PDZD4 or ABCD1 or SLC6A8 or PNCK or DUSP9 or SSR4 or SRPK3 or BCAP31 or PLXNB3 or L1CAM | 18619829 Closed in the default model.
Fatty Acid Intracellular Transport | arachidonyl-CoA [cytosol] → arachidonyl-CoA [peroxisome] | several | 2.3.1.21 | - | - Closed in the default model.
MAR06130 | estrone 3-sulfate [extracellular] + glutathionyl-leukotriene C4 [cytosol] + HCO3- [cytosol] → estrone 3-sulfate [cytosol] + glutathionyl-leukotriene C4 [extracellular] + HCO3- [extracellular] | several | - | SLCO1B1 | 14579113, 11076396 Closed in the default model.
MAR07944 | estrone 3-sulfate [cytosol] → estrone 3-sulfate [endoplasmic reticulum] | several | - | - | - Closed in the default model.
Estrone-Sulphate Transport by ABCa11 | ATP [cytosol] + estrone 3-sulfate [cytosol] + H2O [cytosol] → ADP [cytosol] + estrone 3-sulfate [extracellular] + H+ [cytosol] + Pi [cytosol] | several | - | ABCC11 | - Closed in the default model.
MAR06129 | estrone 3-sulfate [extracellular] + HCO3- [cytosol] → estrone 3-sulfate [cytosol] + HCO3- [extracellular] | several | - | SLCO1A2 or SLCO4A1 or SLCO1B3 or SLCO1B1 or SLCO2B1 or SLCO1C1 or SLCO3A1 | - Closed in the default model.
MAR06131 | estrone 3-sulfate [extracellular] + HCO3- [cytosol] + S-glutathionyl-2-4-dinitrobenzene [cytosol] → estrone 3-sulfate [cytosol] + HCO3- [extracellular] + S-glutathionyl-2-4-dinitrobenzene [extracellular] | several | - | SLCO1B1 | 14579113, 11076396 Closed in the default model.
MAR06132 | estrone 3-sulfate [extracellular] + HCO3- [cytosol] + S-glutathionyl-ethacrynic acid [cytosol] → estrone 3-sulfate [cytosol] + HCO3- [extracellular] + S-glutathionyl-ethacrynic acid [extracellular] | several | - | SLCO1B1 | 14579113, 11076396 Closed in the default model.
MAR06248 | estrone 3-sulfate [extracellular] → estrone 3-sulfate [cytosol] | several | - | SLCO2B1 | 12883891, 12856180, 11023036, 1554704, 18021224, 4553030, 793184, 8725559, 8781017, 12739169
MAR07946 | estrone 3-sulfate [extracellular] + 2 Na+ [extracellular] → estrone 3-sulfate [cytosol] + 2 Na+ [cytosol] | several | - | SLC10A1 or SLC10A2 | - Closed in the default model.
Estrone-Sulphate Transport by ABCa8 | ATP [cytosol] + estrone 3-sulfate [extracellular] + H2O [cytosol] → ADP [cytosol] + estrone 3-sulfate [cytosol] + H+ [cytosol] + Pi [cytosol] | several | - | ABCA8 | - Closed in the default model.
MAR06148 | glutathionyl-leukotriene C4 [cytosol] + HCO3- [cytosol] + leukotriene A4 [extracellular] → glutathionyl-leukotriene C4 [extracellular] + HCO3- [extracellular] + leukotriene A4 [cytosol] | several | - | SLCO1B1 | 14579113, 11076396 Closed in the default model.
MAR06254 | leukotriene A4 [cytosol] ⇌ leukotriene A4 [extracellular] | several | - | SLC22A10 | 12883891, 12856180, 11023036, 1554704, 18021224, 4553030, 793184, 8725559, 8781017, 12739169
MAR06149 | HCO3- [cytosol] + leukotriene A4 [extracellular] + S-glutathionyl-2-4-dinitrobenzene [cytosol] → HCO3- [extracellular] + leukotriene A4 [cytosol] + S-glutathionyl-2-4-dinitrobenzene [extracellular] | several | - | SLCO1B1 | 14579113, 11076396 Closed in the default model.
MAR01094 | leukotriene A4 [cytosol] → leukotriene A4 [nucleus] | several | - | - | - Closed in the default model.
MAR08914 | leukotriene A4 [cytosol] → leukotriene A4 [endoplasmic reticulum] | several | - | - | - Closed in the default model.
MAR06150 | HCO3- [cytosol] + leukotriene A4 [extracellular] + S-glutathionyl-ethacrynic acid [cytosol] → HCO3- [extracellular] + leukotriene A4 [cytosol] + S-glutathionyl-ethacrynic acid [extracellular] | several | - | SLCO1B1 | 14579113, 11076396 Closed in the default model.
MAR06221 | GSH [cytosol] + HCO3- [cytosol] + leukotriene A4 [extracellular] → GSH [extracellular] + HCO3- [extracellular] + leukotriene A4 [cytosol] | several | - | SLCO2A1 | 11076394, 11076396, 14579113 Closed in the default model.
MAR06151 | glutathionyl-leukotriene C4 [cytosol] + HCO3- [cytosol] + leukotriene B4 [extracellular] → glutathionyl-leukotriene C4 [extracellular] + HCO3- [extracellular] + leukotriene B4 [cytosol] | several | - | SLCO1B1 | 14579113, 11076396 Closed in the default model.
MAR06255 | leukotriene B4 [cytosol] ⇌ leukotriene B4 [extracellular] | several | - | SLC22A10 | 12883891, 12856180, 11023036, 1554704, 18021224, 4553030, 793184, 8725559, 8781017, 12739169
MAR06152 | HCO3- [cytosol] + leukotriene B4 [extracellular] + S-glutathionyl-2-4-dinitrobenzene [cytosol] → HCO3- [extracellular] + leukotriene B4 [cytosol] + S-glutathionyl-2-4-dinitrobenzene [extracellular] | several | - | SLCO1B1 | 14579113, 11076396 Closed in the default model.
MAR01104 | leukotriene B4 [cytosol] ⇌ leukotriene B4 [peroxisome] | several | - | - | -
MAR08915 | leukotriene B4 [cytosol] ⇌ leukotriene B4 [endoplasmic reticulum] | several | - | - | -
MAR06153 | HCO3- [cytosol] + leukotriene B4 [extracellular] + S-glutathionyl-ethacrynic acid [cytosol] → HCO3- [extracellular] + leukotriene B4 [cytosol] + S-glutathionyl-ethacrynic acid [extracellular] | several | - | SLCO1B1 | 14579113, 11076396 Closed in the default model.
MAR06222 | GSH [cytosol] + HCO3- [cytosol] + leukotriene B4 [extracellular] → GSH [extracellular] + HCO3- [extracellular] + leukotriene B4 [cytosol] | several | - | SLCO2A1 | 11076394, 11076396, 14579113 Closed in the default model.
MAR06163 | glutathionyl-leukotriene C4 [cytosol] + HCO3- [cytosol] + prostaglandin A1 [extracellular] → glutathionyl-leukotriene C4 [extracellular] + HCO3- [extracellular] + prostaglandin A1 [cytosol] | several | - | SLCO1B1 | 14579113, 11076396 Closed in the default model.
MAR06259 | prostaglandin A1 [cytosol] ⇌ prostaglandin A1 [extracellular] | several | - | SLC22A10 | 12883891, 12856180, 11023036, 1554704, 18021224, 4553030, 793184, 8725559, 8781017, 12739169
MAR06164 | HCO3- [cytosol] + prostaglandin A1 [extracellular] + S-glutathionyl-2-4-dinitrobenzene [cytosol] → HCO3- [extracellular] + prostaglandin A1 [cytosol] + S-glutathionyl-2-4-dinitrobenzene [extracellular] | several | - | SLCO1B1 | 14579113, 11076396 Closed in the default model.
MAR06165 | HCO3- [cytosol] + prostaglandin A1 [extracellular] + S-glutathionyl-ethacrynic acid [cytosol] → HCO3- [extracellular] + prostaglandin A1 [cytosol] + S-glutathionyl-ethacrynic acid [extracellular] | several | - | SLCO1B1 | 14579113, 11076396 Closed in the default model.
MAR06224 | GSH [cytosol] + HCO3- [cytosol] + prostaglandin A1 [extracellular] → GSH [extracellular] + HCO3- [extracellular] + prostaglandin A1 [cytosol] | several | - | SLCO2A1 | 11076394, 11076396, 14579113 Closed in the default model.
MAR06169 | glutathionyl-leukotriene C4 [cytosol] + HCO3- [cytosol] + prostaglandin B1 [extracellular] → glutathionyl-leukotriene C4 [extracellular] + HCO3- [extracellular] + prostaglandin B1 [cytosol] | several | - | SLCO1B1 | 14579113, 11076396 Closed in the default model.
MAR06261 | prostaglandin B1 [cytosol] → prostaglandin B1 [extracellular] | several | - | SLC22A10 | 12883891, 12856180, 11023036, 1554704, 18021224, 4553030, 793184, 8725559, 8781017, 12739169 Closed in the default model.
MAR06170 | HCO3- [cytosol] + prostaglandin B1 [extracellular] + S-glutathionyl-2-4-dinitrobenzene [cytosol] → HCO3- [extracellular] + prostaglandin B1 [cytosol] + S-glutathionyl-2-4-dinitrobenzene [extracellular] | several | - | SLCO1B1 | 14579113, 11076396 Closed in the default model.
MAR06171 | HCO3- [cytosol] + prostaglandin B1 [extracellular] + S-glutathionyl-ethacrynic acid [cytosol] → HCO3- [extracellular] + prostaglandin B1 [cytosol] + S-glutathionyl-ethacrynic acid [extracellular] | several | - | SLCO1B1 | 14579113, 11076396 Closed in the default model.
MAR06226 | GSH [cytosol] + HCO3- [cytosol] + prostaglandin B1 [extracellular] → GSH [extracellular] + HCO3- [extracellular] + prostaglandin B1 [cytosol] | several | - | SLCO2A1 | 11076394, 11076396, 14579113 Closed in the default model.
MAR06175 | glutathionyl-leukotriene C4 [cytosol] + HCO3- [cytosol] + prostaglandin C1 [extracellular] → glutathionyl-leukotriene C4 [extracellular] + HCO3- [extracellular] + prostaglandin C1 [cytosol] | several | - | SLCO1B1 | 14579113, 11076396 Closed in the default model.
MAR06263 | prostaglandin C1 [cytosol] → prostaglandin C1 [extracellular] | several | - | SLC22A10 | 12883891, 12856180, 11023036, 1554704, 18021224, 4553030, 793184, 8725559, 8781017, 12739169 Closed in the default model.
MAR06176 | HCO3- [cytosol] + prostaglandin C1 [extracellular] + S-glutathionyl-2-4-dinitrobenzene [cytosol] → HCO3- [extracellular] + prostaglandin C1 [cytosol] + S-glutathionyl-2-4-dinitrobenzene [extracellular] | several | - | SLCO1B1 | 14579113, 11076396 Closed in the default model.
MAR06177 | HCO3- [cytosol] + prostaglandin C1 [extracellular] + S-glutathionyl-ethacrynic acid [cytosol] → HCO3- [extracellular] + prostaglandin C1 [cytosol] + S-glutathionyl-ethacrynic acid [extracellular] | several | - | SLCO1B1 | 14579113, 11076396 Closed in the default model.
MAR06228 | GSH [cytosol] + HCO3- [cytosol] + prostaglandin C1 [extracellular] → GSH [extracellular] + HCO3- [extracellular] + prostaglandin C1 [cytosol] | several | - | SLCO2A1 | 11076394, 11076396, 14579113 Closed in the default model.
MAR06178 | glutathionyl-leukotriene C4 [cytosol] + HCO3- [cytosol] + prostaglandin C2 [extracellular] → glutathionyl-leukotriene C4 [extracellular] + HCO3- [extracellular] + prostaglandin C2 [cytosol] | several | - | SLCO1B1 | 14579113, 11076396 Closed in the default model.
MAR06264 | prostaglandin C2 [cytosol] → prostaglandin C2 [extracellular] | several | - | SLC22A10 | 12883891, 12856180, 11023036, 1554704, 18021224, 4553030, 793184, 8725559, 8781017, 12739169 Closed in the default model.
MAR06179 | HCO3- [cytosol] + prostaglandin C2 [extracellular] + S-glutathionyl-2-4-dinitrobenzene [cytosol] → HCO3- [extracellular] + prostaglandin C2 [cytosol] + S-glutathionyl-2-4-dinitrobenzene [extracellular] | several | - | SLCO1B1 | 14579113, 11076396 Closed in the default model.
MAR06180 | HCO3- [cytosol] + prostaglandin C2 [extracellular] + S-glutathionyl-ethacrynic acid [cytosol] → HCO3- [extracellular] + prostaglandin C2 [cytosol] + S-glutathionyl-ethacrynic acid [extracellular] | several | - | SLCO1B1 | 14579113, 11076396 Closed in the default model.
MAR06229 | GSH [cytosol] + HCO3- [cytosol] + prostaglandin C2 [extracellular] → GSH [extracellular] + HCO3- [extracellular] + prostaglandin C2 [cytosol] | several | - | SLCO2A1 | 11076394, 11076396, 14579113 Closed in the default model.
MAR06181 | glutathionyl-leukotriene C4 [cytosol] + HCO3- [cytosol] + prostaglandin D1 [extracellular] → glutathionyl-leukotriene C4 [extracellular] + HCO3- [extracellular] + prostaglandin D1 [cytosol] | several | - | SLCO1B1 | 14579113, 11076396 Closed in the default model.
MAR06265 | prostaglandin D1 [cytosol] → prostaglandin D1 [extracellular] | several | - | SLC22A10 | 12883891, 12856180, 11023036, 1554704, 18021224, 4553030, 793184, 8725559, 8781017, 12739169 Closed in the default model.
MAR06182 | HCO3- [cytosol] + prostaglandin D1 [extracellular] + S-glutathionyl-2-4-dinitrobenzene [cytosol] → HCO3- [extracellular] + prostaglandin D1 [cytosol] + S-glutathionyl-2-4-dinitrobenzene [extracellular] | several | - | SLCO1B1 | 14579113, 11076396 Closed in the default model.
MAR06183 | HCO3- [cytosol] + prostaglandin D1 [extracellular] + S-glutathionyl-ethacrynic acid [cytosol] → HCO3- [extracellular] + prostaglandin D1 [cytosol] + S-glutathionyl-ethacrynic acid [extracellular] | several | - | SLCO1B1 | 14579113, 11076396 Closed in the default model.
MAR06230 | GSH [cytosol] + HCO3- [cytosol] + prostaglandin D1 [extracellular] → GSH [extracellular] + HCO3- [extracellular] + prostaglandin D1 [cytosol] | several | - | SLCO2A1 | 11076394, 11076396, 14579113 Closed in the default model.
MAR06184 | glutathionyl-leukotriene C4 [cytosol] + HCO3- [cytosol] + prostaglandin D2 [extracellular] → glutathionyl-leukotriene C4 [extracellular] + HCO3- [extracellular] + prostaglandin D2 [cytosol] | several | - | SLCO1B1 | 14579113, 11076396 Closed in the default model.
MAR01331 | prostaglandin D2 [cytosol] → prostaglandin D2 [endoplasmic reticulum] | several | - | - | - Closed in the default model.
MAR06187 | glutathionyl-leukotriene C4 [cytosol] + HCO3- [cytosol] + prostaglandin D3 [extracellular] → glutathionyl-leukotriene C4 [extracellular] + HCO3- [extracellular] + prostaglandin D3 [cytosol] | several | - | SLCO1B1 | 14579113, 11076396 Closed in the default model.
MAR06267 | prostaglandin D3 [cytosol] → prostaglandin D3 [extracellular] | several | - | SLC22A10 | 12883891, 12856180, 11023036, 1554704, 18021224, 4553030, 793184, 8725559, 8781017, 12739169 Closed in the default model.
MAR06188 | HCO3- [cytosol] + prostaglandin D3 [extracellular] + S-glutathionyl-2-4-dinitrobenzene [cytosol] → HCO3- [extracellular] + prostaglandin D3 [cytosol] + S-glutathionyl-2-4-dinitrobenzene [extracellular] | several | - | SLCO1B1 | 14579113, 11076396 Closed in the default model.
MAR06189 | HCO3- [cytosol] + prostaglandin D3 [extracellular] + S-glutathionyl-ethacrynic acid [cytosol] → HCO3- [extracellular] + prostaglandin D3 [cytosol] + S-glutathionyl-ethacrynic acid [extracellular] | several | - | SLCO1B1 | 14579113, 11076396 Closed in the default model.
MAR06232 | GSH [cytosol] + HCO3- [cytosol] + prostaglandin D3 [extracellular] → GSH [extracellular] + HCO3- [extracellular] + prostaglandin D3 [cytosol] | several | - | SLCO2A1 | 11076394, 11076396, 14579113 Closed in the default model.
MAR06190 | glutathionyl-leukotriene C4 [cytosol] + HCO3- [cytosol] + prostaglandin E1 [extracellular] → glutathionyl-leukotriene C4 [extracellular] + HCO3- [extracellular] + prostaglandin E1 [cytosol] | several | - | SLCO1B1 | 14579113, 11076396 Closed in the default model.
MAR08934 | ATP [cytosol] + H2O [cytosol] + prostaglandin E1 [cytosol] → ADP [cytosol] + H+ [cytosol] + Pi [cytosol] + prostaglandin E1 [extracellular] | several | - | ABCC4 | - Closed in the default model.
MAR06191 | HCO3- [cytosol] + prostaglandin E1 [extracellular] + S-glutathionyl-2-4-dinitrobenzene [cytosol] → HCO3- [extracellular] + prostaglandin E1 [cytosol] + S-glutathionyl-2-4-dinitrobenzene [extracellular] | several | - | SLCO1B1 | 14579113, 11076396 Closed in the default model.
MAR06192 | HCO3- [cytosol] + prostaglandin E1 [extracellular] + S-glutathionyl-ethacrynic acid [cytosol] → HCO3- [extracellular] + prostaglandin E1 [cytosol] + S-glutathionyl-ethacrynic acid [extracellular] | several | - | SLCO1B1 | 14579113, 11076396 Closed in the default model.
MAR06233 | GSH [cytosol] + HCO3- [cytosol] + prostaglandin E1 [extracellular] → GSH [extracellular] + HCO3- [extracellular] + prostaglandin E1 [cytosol] | several | - | SLCO2A1 | 11076394, 11076396, 14579113 Closed in the default model.
MAR06268 | prostaglandin E1 [extracellular] → prostaglandin E1 [cytosol] | several | - | SLCO2A1 or SLCO3A1 | 12883891, 12856180, 11023036, 1554704, 18021224, 4553030, 793184, 8725559, 8781017, 12739169
MAR08933 | HCO3- [cytosol] + prostaglandin E1 [extracellular] → HCO3- [extracellular] + prostaglandin E1 [cytosol] | several | - | SLCO2A1 | - Closed in the default model.
MAR06202 | glutathionyl-leukotriene C4 [cytosol] + HCO3- [cytosol] + prostaglandin F2beta [extracellular] → glutathionyl-leukotriene C4 [extracellular] + HCO3- [extracellular] + prostaglandin F2beta [cytosol] | several | - | SLCO1B1 | 14579113, 11076396 Closed in the default model.
MAR06271 | prostaglandin F2beta [cytosol] → prostaglandin F2beta [extracellular] | several | - | SLC22A10 | 12883891, 12856180, 11023036, 1554704, 18021224, 4553030, 793184, 8725559, 8781017, 12739169 Closed in the default model.
MAR06203 | HCO3- [cytosol] + prostaglandin F2beta [extracellular] + S-glutathionyl-2-4-dinitrobenzene [cytosol] → HCO3- [extracellular] + prostaglandin F2beta [cytosol] + S-glutathionyl-2-4-dinitrobenzene [extracellular] | several | - | SLCO1B1 | 14579113, 11076396 Closed in the default model.
MAR06204 | HCO3- [cytosol] + prostaglandin F2beta [extracellular] + S-glutathionyl-ethacrynic acid [cytosol] → HCO3- [extracellular] + prostaglandin F2beta [cytosol] + S-glutathionyl-ethacrynic acid [extracellular] | several | - | SLCO1B1 | 14579113, 11076396 Closed in the default model.
MAR06237 | GSH [cytosol] + HCO3- [cytosol] + prostaglandin F2beta [extracellular] → GSH [extracellular] + HCO3- [extracellular] + prostaglandin F2beta [cytosol] | several | - | SLCO2A1 | 11076394, 11076396, 14579113 Closed in the default model.
MAR06205 | glutathionyl-leukotriene C4 [cytosol] + HCO3- [cytosol] + prostaglandin G2 [extracellular] → glutathionyl-leukotriene C4 [extracellular] + HCO3- [extracellular] + prostaglandin G2 [cytosol] | several | - | SLCO1B1 | 14579113, 11076396 Closed in the default model.
MAR06272 | prostaglandin G2 [cytosol] → prostaglandin G2 [extracellular] | several | - | SLC22A10 | 12883891, 12856180, 11023036, 1554704, 18021224, 4553030, 793184, 8725559, 8781017, 12739169 Closed in the default model.
MAR06206 | HCO3- [cytosol] + prostaglandin G2 [extracellular] + S-glutathionyl-2-4-dinitrobenzene [cytosol] → HCO3- [extracellular] + prostaglandin G2 [cytosol] + S-glutathionyl-2-4-dinitrobenzene [extracellular] | several | - | SLCO1B1 | 14579113, 11076396 Closed in the default model.
MAR01306 | prostaglandin G2 [cytosol] → prostaglandin G2 [endoplasmic reticulum] | several | - | - | - Closed in the default model.
MAR06207 | HCO3- [cytosol] + prostaglandin G2 [extracellular] + S-glutathionyl-ethacrynic acid [cytosol] → HCO3- [extracellular] + prostaglandin G2 [cytosol] + S-glutathionyl-ethacrynic acid [extracellular] | several | - | SLCO1B1 | 14579113, 11076396 Closed in the default model.
MAR06238 | GSH [cytosol] + HCO3- [cytosol] + prostaglandin G2 [extracellular] → GSH [extracellular] + HCO3- [extracellular] + prostaglandin G2 [cytosol] | several | - | SLCO2A1 | 11076394, 11076396, 14579113 Closed in the default model.

Subsystem: Transport reactions